# Fatty acid metabolism - Oceanisphaera profunda
KEGG pathway opf01212
Organism: Oceanisphaera profunda (Prokaryotes > Bacteria > other Gammaproteobacteria > Oceanisphaera)
The steps and any description are KEGG's general ones. This genome's genes are matched to them by orthology.
Class: Pathway map

Fatty acid biosynthesis, elongation (module M00083, complete in this genome)
1. Acetyl-[acyl-carrier protein] + Malonyl-[acyl-carrier protein] => Acetoacetyl-[acp]. Acetyl-[acyl-carrier protein] + Malonyl-[acyl-carrier protein] <=> Acetoacetyl-[acp] + CO2 + Acyl-carrier protein (R04355, EC 2.3.1.179, 2.3.1.41). Catalysed by 3-oxoacyl-[acyl-carrier-protein] synthase I: CBP31_01605; 3-oxoacyl-[acyl-carrier-protein] synthase II: CBP31_15190.
2. Acetoacetyl-[acp] => (3R)-3-Hydroxybutanoyl-[acyl-carrier protein]. (3R)-3-Hydroxybutanoyl-[acyl-carrier protein] + NADP+ <=> Acetoacetyl-[acp] + NADPH + H+ (R04533, EC 1.1.1.100). Catalysed by 3-oxoacyl-[acyl-carrier protein] reductase: CBP31_00995, fabG (CBP31_04635), CBP31_07420, CBP31_10630, fabG (CBP31_15180).
3. (3R)-3-Hydroxybutanoyl-[acyl-carrier protein] => But-2-enoyl-[acyl-carrier protein]. (3R)-3-Hydroxybutanoyl-[acyl-carrier protein] <=> But-2-enoyl-[acyl-carrier protein] + H2O (R04428, EC 4.2.1.59). Catalysed by 3-hydroxyacyl-[acyl-carrier protein] dehydratase / trans-2-decenoyl-[acyl-carrier protein] isomerase: CBP31_15325; 3-hydroxyacyl-[acyl-carrier-protein] dehydratase: CBP31_03190.
4. But-2-enoyl-[acyl-carrier protein] => Butyryl-[acp]. Butyryl-[acp] + NAD+ <=> But-2-enoyl-[acyl-carrier protein] + NADH + H+ (R04429, EC 1.3.1.9). Catalysed by enoyl-[acyl-carrier protein] reductase / trans-2-enoyl-CoA reductase (NAD+): CBP31_03705.
5. Butyryl-[acp] + Malonyl-[acyl-carrier protein] => 3-Oxohexanoyl-[acp]. Butyryl-[acp] + Malonyl-[acyl-carrier protein] <=> 3-Oxohexanoyl-[acp] + CO2 + Acyl-carrier protein (R04952, EC 2.3.1.179, 2.3.1.41). Catalysed by 3-oxoacyl-[acyl-carrier-protein] synthase I: CBP31_01605; 3-oxoacyl-[acyl-carrier-protein] synthase II: CBP31_15190.
6. 3-Oxohexanoyl-[acp] => (3R)-3-Hydroxyhexanoyl-[acyl-carrier protein]. (3R)-3-Hydroxyhexanoyl-[acyl-carrier protein] + NADP+ <=> 3-Oxohexanoyl-[acp] + NADPH + H+ (R04953, EC 1.1.1.100). Catalysed by 3-oxoacyl-[acyl-carrier protein] reductase: CBP31_00995, fabG, CBP31_07420, CBP31_10630.
7. (3R)-3-Hydroxyhexanoyl-[acyl-carrier protein] => trans-Hex-2-enoyl-[acp]. (3R)-3-Hydroxyhexanoyl-[acyl-carrier protein] <=> trans-Hex-2-enoyl-[acp] + H2O (R04954, EC 4.2.1.59). Catalysed by 3-hydroxyacyl-[acyl-carrier protein] dehydratase / trans-2-decenoyl-[acyl-carrier protein] isomerase: CBP31_15325; 3-hydroxyacyl-[acyl-carrier-protein] dehydratase: CBP31_03190.
8. trans-Hex-2-enoyl-[acp] => Hexanoyl-[acp]. Hexanoyl-[acp] + NAD+ <=> trans-Hex-2-enoyl-[acp] + NADH + H+ (R04955, EC 1.3.1.9). Catalysed by enoyl-[acyl-carrier protein] reductase / trans-2-enoyl-CoA reductase (NAD+): CBP31_03705.
9. Hexanoyl-[acp] + Malonyl-[acyl-carrier protein] => 3-Oxooctanoyl-[acp]. Hexanoyl-[acp] + Malonyl-[acyl-carrier protein] <=> 3-Oxooctanoyl-[acp] + CO2 + Acyl-carrier protein (R04957, EC 2.3.1.179, 2.3.1.41). Catalysed by 3-oxoacyl-[acyl-carrier-protein] synthase I: CBP31_01605; 3-oxoacyl-[acyl-carrier-protein] synthase II: CBP31_15190.
10. 3-Oxooctanoyl-[acp] => (3R)-3-Hydroxyoctanoyl-[acyl-carrier protein]. (3R)-3-Hydroxyoctanoyl-[acyl-carrier protein] + NADP+ <=> 3-Oxooctanoyl-[acp] + NADPH + H+ (R04536, EC 1.1.1.100). Catalysed by 3-oxoacyl-[acyl-carrier protein] reductase: CBP31_00995, fabG, CBP31_07420, CBP31_10630.
11. (3R)-3-Hydroxyoctanoyl-[acyl-carrier protein] => trans-Oct-2-enoyl-[acp]. (3R)-3-Hydroxyoctanoyl-[acyl-carrier protein] <=> trans-Oct-2-enoyl-[acp] + H2O (R04537, EC 4.2.1.59). Catalysed by 3-hydroxyacyl-[acyl-carrier protein] dehydratase / trans-2-decenoyl-[acyl-carrier protein] isomerase: CBP31_15325; 3-hydroxyacyl-[acyl-carrier-protein] dehydratase: CBP31_03190.
12. trans-Oct-2-enoyl-[acp] => Octanoyl-[acp]. Octanoyl-[acp] + NAD+ <=> trans-Oct-2-enoyl-[acp] + NADH + H+ (R04958, EC 1.3.1.9). Catalysed by enoyl-[acyl-carrier protein] reductase / trans-2-enoyl-CoA reductase (NAD+): CBP31_03705.
13. Octanoyl-[acp] + Malonyl-[acyl-carrier protein] => 3-Oxodecanoyl-[acp]. Octanoyl-[acp] + Malonyl-[acyl-carrier protein] <=> 3-Oxodecanoyl-[acp] + CO2 + Acyl-carrier protein (R04960, EC 2.3.1.179, 2.3.1.41). Catalysed by 3-oxoacyl-[acyl-carrier-protein] synthase I: CBP31_01605; 3-oxoacyl-[acyl-carrier-protein] synthase II: CBP31_15190.
14. 3-Oxodecanoyl-[acp] => (3R)-3-Hydroxydecanoyl-[acyl-carrier protein]. (3R)-3-Hydroxydecanoyl-[acyl-carrier protein] + NADP+ <=> 3-Oxodecanoyl-[acp] + NADPH (R04534, EC 1.1.1.100). Catalysed by 3-oxoacyl-[acyl-carrier protein] reductase: CBP31_00995, fabG, CBP31_07420, CBP31_10630.
15. (3R)-3-Hydroxydecanoyl-[acyl-carrier protein] => trans-Dec-2-enoyl-[acp]. (3R)-3-Hydroxydecanoyl-[acyl-carrier protein] <=> trans-Dec-2-enoyl-[acp] + H2O (R04535, EC 4.2.1.59). Catalysed by 3-hydroxyacyl-[acyl-carrier protein] dehydratase / trans-2-decenoyl-[acyl-carrier protein] isomerase: CBP31_15325; 3-hydroxyacyl-[acyl-carrier-protein] dehydratase: CBP31_03190.
16. trans-Dec-2-enoyl-[acp] => Decanoyl-[acp]. Decanoyl-[acp] + NAD+ <=> trans-Dec-2-enoyl-[acp] + NADH + H+ (R04961, EC 1.3.1.9). Catalysed by enoyl-[acyl-carrier protein] reductase / trans-2-enoyl-CoA reductase (NAD+): CBP31_03705.
17. Decanoyl-[acp] + Malonyl-[acyl-carrier protein] => 3-Oxododecanoyl-[acp]. Decanoyl-[acp] + Malonyl-[acyl-carrier protein] <=> 3-Oxododecanoyl-[acp] + CO2 + Acyl-carrier protein (R04963, EC 2.3.1.179, 2.3.1.41). Catalysed by 3-oxoacyl-[acyl-carrier-protein] synthase I: CBP31_01605; 3-oxoacyl-[acyl-carrier-protein] synthase II: CBP31_15190.
18. 3-Oxododecanoyl-[acp] => (3R)-3-Hydroxydodecanoyl-[acyl-carrier protein]. (3R)-3-Hydroxydodecanoyl-[acyl-carrier protein] + NADP+ <=> 3-Oxododecanoyl-[acp] + NADPH + H+ (R04964, EC 1.1.1.100). Catalysed by 3-oxoacyl-[acyl-carrier protein] reductase: CBP31_00995, fabG, CBP31_07420, CBP31_10630.
19. (3R)-3-Hydroxydodecanoyl-[acyl-carrier protein] => trans-Dodec-2-enoyl-[acp]. (3R)-3-Hydroxydodecanoyl-[acyl-carrier protein] <=> trans-Dodec-2-enoyl-[acp] + H2O (R04965, EC 4.2.1.59). Catalysed by 3-hydroxyacyl-[acyl-carrier protein] dehydratase / trans-2-decenoyl-[acyl-carrier protein] isomerase: CBP31_15325; 3-hydroxyacyl-[acyl-carrier-protein] dehydratase: CBP31_03190.
20. trans-Dodec-2-enoyl-[acp] => Dodecanoyl-[acyl-carrier protein]. Dodecanoyl-[acyl-carrier protein] + NAD+ <=> trans-Dodec-2-enoyl-[acp] + NADH + H+ (R04724, EC 1.3.1.9). Catalysed by enoyl-[acyl-carrier protein] reductase / trans-2-enoyl-CoA reductase (NAD+): CBP31_03705.
21. Dodecanoyl-[acyl-carrier protein] + Malonyl-[acyl-carrier protein] => 3-Oxotetradecanoyl-[acp]. Dodecanoyl-[acyl-carrier protein] + Malonyl-[acyl-carrier protein] <=> 3-Oxotetradecanoyl-[acp] + CO2 + Acyl-carrier protein (R04726, EC 2.3.1.179, 2.3.1.41). Catalysed by 3-oxoacyl-[acyl-carrier-protein] synthase I: CBP31_01605; 3-oxoacyl-[acyl-carrier-protein] synthase II: CBP31_15190.
22. 3-Oxotetradecanoyl-[acp] => (3R)-3-Hydroxytetradecanoyl-[acyl-carrier protein]. (3R)-3-Hydroxytetradecanoyl-[acyl-carrier protein] + NADP+ <=> 3-Oxotetradecanoyl-[acp] + NADPH + H+ (R04566, EC 1.1.1.100). Catalysed by 3-oxoacyl-[acyl-carrier protein] reductase: CBP31_00995, fabG, CBP31_07420, CBP31_10630.
23. (3R)-3-Hydroxytetradecanoyl-[acyl-carrier protein] => trans-Tetradec-2-enoyl-[acp]. (3R)-3-Hydroxytetradecanoyl-[acyl-carrier protein] <=> trans-Tetradec-2-enoyl-[acp] + H2O (R04568, EC 4.2.1.59). Catalysed by 3-hydroxyacyl-[acyl-carrier protein] dehydratase / trans-2-decenoyl-[acyl-carrier protein] isomerase: CBP31_15325; 3-hydroxyacyl-[acyl-carrier-protein] dehydratase: CBP31_03190.
24. trans-Tetradec-2-enoyl-[acp] => Tetradecanoyl-[acp]. Tetradecanoyl-[acp] + NAD+ <=> trans-Tetradec-2-enoyl-[acp] + NADH + H+ (R04966, EC 1.3.1.9). Catalysed by enoyl-[acyl-carrier protein] reductase / trans-2-enoyl-CoA reductase (NAD+): CBP31_03705.
25. Tetradecanoyl-[acp] + Malonyl-[acyl-carrier protein] => 3-Oxohexadecanoyl-[acp]. Tetradecanoyl-[acp] + Malonyl-[acyl-carrier protein] <=> 3-Oxohexadecanoyl-[acp] + CO2 + Acyl-carrier protein (R04968, EC 2.3.1.179, 2.3.1.41). Catalysed by 3-oxoacyl-[acyl-carrier-protein] synthase I: CBP31_01605; 3-oxoacyl-[acyl-carrier-protein] synthase II: CBP31_15190.
26. 3-Oxohexadecanoyl-[acp] => (3R)-3-Hydroxypalmitoyl-[acyl-carrier protein]. (3R)-3-Hydroxypalmitoyl-[acyl-carrier protein] + NADP+ <=> 3-Oxohexadecanoyl-[acp] + NADPH + H+ (R04543, EC 1.1.1.100). Catalysed by 3-oxoacyl-[acyl-carrier protein] reductase: CBP31_00995, fabG, CBP31_07420, CBP31_10630.
27. (3R)-3-Hydroxypalmitoyl-[acyl-carrier protein] => trans-Hexadec-2-enoyl-[acp]. (3R)-3-Hydroxypalmitoyl-[acyl-carrier protein] <=> trans-Hexadec-2-enoyl-[acp] + H2O (R04544, EC 4.2.1.59). Catalysed by 3-hydroxyacyl-[acyl-carrier protein] dehydratase / trans-2-decenoyl-[acyl-carrier protein] isomerase: CBP31_15325; 3-hydroxyacyl-[acyl-carrier-protein] dehydratase: CBP31_03190.
28. trans-Hexadec-2-enoyl-[acp] => Hexadecanoyl-[acp]. Hexadecanoyl-[acp] + NAD+ <=> trans-Hexadec-2-enoyl-[acp] + NADH + H+ (R04969, EC 1.3.1.9). Catalysed by enoyl-[acyl-carrier protein] reductase / trans-2-enoyl-CoA reductase (NAD+): CBP31_03705.

beta-Oxidation (module M00087, complete in this genome)
1. Palmitoyl-CoA => trans-Hexadec-2-enoyl-CoA. Palmitoyl-CoA + FAD <=> trans-Hexadec-2-enoyl-CoA + FADH2 (R01279, EC 1.3.99.-). Catalysed by acyl-CoA dehydrogenase: CBP31_01340, fadE (CBP31_12305).
2. trans-Hexadec-2-enoyl-CoA <=> (S)-3-Hydroxyhexadecanoyl-CoA. (S)-3-Hydroxyhexadecanoyl-CoA <=> trans-Hexadec-2-enoyl-CoA + H2O (R04738, EC 4.2.1.17). Catalysed by 3-hydroxyacyl-CoA dehydrogenase / enoyl-CoA hydratase / 3-hydroxybutyryl-CoA epimerase: CBP31_01210; 3-hydroxyacyl-CoA dehydrogenase / enoyl-CoA hydratase / 3-hydroxybutyryl-CoA epimerase / enoyl-CoA isomerase: CBP31_07110.
3. (S)-3-Hydroxyhexadecanoyl-CoA <=> 3-Oxopalmitoyl-CoA. (S)-3-Hydroxyhexadecanoyl-CoA + NAD+ <=> 3-Oxopalmitoyl-CoA + NADH + H+ (R04737, EC 1.1.1.35). Catalysed by 3-hydroxyacyl-CoA dehydrogenase / enoyl-CoA hydratase / 3-hydroxybutyryl-CoA epimerase: CBP31_01210; 3-hydroxyacyl-CoA dehydrogenase / enoyl-CoA hydratase / 3-hydroxybutyryl-CoA epimerase / enoyl-CoA isomerase: CBP31_07110.
4. 3-Oxopalmitoyl-CoA <=> Tetradecanoyl-CoA + Acetyl-CoA. Tetradecanoyl-CoA + Acetyl-CoA <=> CoA + 3-Oxopalmitoyl-CoA (R03991, EC 2.3.1.16). Catalysed by acetyl-CoA acyltransferase: CBP31_01215, CBP31_07115.
5. Tetradecanoyl-CoA => trans-Tetradec-2-enoyl-CoA. Tetradecanoyl-CoA + FAD <=> trans-Tetradec-2-enoyl-CoA + FADH2 (R03990, EC 1.3.99.-). Catalysed by acyl-CoA dehydrogenase: CBP31_01340, fadE.
6. trans-Tetradec-2-enoyl-CoA <=> (S)-3-Hydroxytetradecanoyl-CoA. (S)-3-Hydroxytetradecanoyl-CoA <=> trans-Tetradec-2-enoyl-CoA + H2O (R04740, EC 4.2.1.17). Catalysed by 3-hydroxyacyl-CoA dehydrogenase / enoyl-CoA hydratase / 3-hydroxybutyryl-CoA epimerase: CBP31_01210; 3-hydroxyacyl-CoA dehydrogenase / enoyl-CoA hydratase / 3-hydroxybutyryl-CoA epimerase / enoyl-CoA isomerase: CBP31_07110.
7. (S)-3-Hydroxytetradecanoyl-CoA <=> 3-Oxotetradecanoyl-CoA. (S)-3-Hydroxytetradecanoyl-CoA + NAD+ <=> 3-Oxotetradecanoyl-CoA + NADH (R04739, EC 1.1.1.35). Catalysed by 3-hydroxyacyl-CoA dehydrogenase / enoyl-CoA hydratase / 3-hydroxybutyryl-CoA epimerase: CBP31_01210; 3-hydroxyacyl-CoA dehydrogenase / enoyl-CoA hydratase / 3-hydroxybutyryl-CoA epimerase / enoyl-CoA isomerase: CBP31_07110.
8. 3-Oxotetradecanoyl-CoA <=> Lauroyl-CoA + Acetyl-CoA. Lauroyl-CoA + Acetyl-CoA <=> CoA + 3-Oxotetradecanoyl-CoA (R03858, EC 2.3.1.16). Catalysed by acetyl-CoA acyltransferase: CBP31_01215, CBP31_07115.
9. Lauroyl-CoA => 2-trans-Dodecenoyl-CoA. Lauroyl-CoA + FAD <=> 2-trans-Dodecenoyl-CoA + FADH2 (R03857, EC 1.3.99.-). Catalysed by acyl-CoA dehydrogenase: CBP31_01340, fadE.
10. 2-trans-Dodecenoyl-CoA <=> (S)-3-Hydroxydodecanoyl-CoA. (S)-3-Hydroxydodecanoyl-CoA <=> 2-trans-Dodecenoyl-CoA + H2O (R04170, EC 4.2.1.17). Catalysed by 3-hydroxyacyl-CoA dehydrogenase / enoyl-CoA hydratase / 3-hydroxybutyryl-CoA epimerase: CBP31_01210; 3-hydroxyacyl-CoA dehydrogenase / enoyl-CoA hydratase / 3-hydroxybutyryl-CoA epimerase / enoyl-CoA isomerase: CBP31_07110.
11. (S)-3-Hydroxydodecanoyl-CoA <=> 3-Oxododecanoyl-CoA. (S)-3-Hydroxydodecanoyl-CoA + NAD+ <=> 3-Oxododecanoyl-CoA + NADH + H+ (R04741, EC 1.1.1.35). Catalysed by 3-hydroxyacyl-CoA dehydrogenase / enoyl-CoA hydratase / 3-hydroxybutyryl-CoA epimerase: CBP31_01210; 3-hydroxyacyl-CoA dehydrogenase / enoyl-CoA hydratase / 3-hydroxybutyryl-CoA epimerase / enoyl-CoA isomerase: CBP31_07110.
12. 3-Oxododecanoyl-CoA <=> Decanoyl-CoA + Acetyl-CoA. Decanoyl-CoA + Acetyl-CoA <=> CoA + 3-Oxododecanoyl-CoA (R04742, EC 2.3.1.16). Catalysed by acetyl-CoA acyltransferase: CBP31_01215, CBP31_07115.
13. Decanoyl-CoA => trans-Dec-2-enoyl-CoA. Decanoyl-CoA + FAD <=> trans-Dec-2-enoyl-CoA + FADH2 (R04754, EC 1.3.99.-). Catalysed by acyl-CoA dehydrogenase: CBP31_01340, fadE.
14. trans-Dec-2-enoyl-CoA <=> (S)-Hydroxydecanoyl-CoA. (S)-Hydroxydecanoyl-CoA <=> trans-Dec-2-enoyl-CoA + H2O (R04744, EC 4.2.1.17). Catalysed by 3-hydroxyacyl-CoA dehydrogenase / enoyl-CoA hydratase / 3-hydroxybutyryl-CoA epimerase: CBP31_01210; 3-hydroxyacyl-CoA dehydrogenase / enoyl-CoA hydratase / 3-hydroxybutyryl-CoA epimerase / enoyl-CoA isomerase: CBP31_07110.
15. (S)-Hydroxydecanoyl-CoA <=> 3-Oxodecanoyl-CoA. Reaction R04743. No gene is listed for this step.
16. 3-Oxodecanoyl-CoA <=> Octanoyl-CoA + Acetyl-CoA. Octanoyl-CoA + Acetyl-CoA <=> CoA + 3-Oxodecanoyl-CoA (R03778, EC 2.3.1.16). Catalysed by acetyl-CoA acyltransferase: CBP31_01215, CBP31_07115.
17. Octanoyl-CoA => trans-Oct-2-enoyl-CoA. Octanoyl-CoA + FAD <=> trans-Oct-2-enoyl-CoA + FADH2 (R03777, EC 1.3.99.-). Catalysed by acyl-CoA dehydrogenase: CBP31_01340, fadE.
18. trans-Oct-2-enoyl-CoA <=> (S)-3-Hydroxyoctanoyl-CoA. (S)-3-Hydroxyoctanoyl-CoA <=> trans-Oct-2-enoyl-CoA + H2O (R04746, EC 4.2.1.17). Catalysed by 3-hydroxyacyl-CoA dehydrogenase / enoyl-CoA hydratase / 3-hydroxybutyryl-CoA epimerase: CBP31_01210; 3-hydroxyacyl-CoA dehydrogenase / enoyl-CoA hydratase / 3-hydroxybutyryl-CoA epimerase / enoyl-CoA isomerase: CBP31_07110.
19. (S)-3-Hydroxyoctanoyl-CoA <=> 3-Oxooctanoyl-CoA. (S)-3-Hydroxyoctanoyl-CoA + NAD+ <=> 3-Oxooctanoyl-CoA + NADH + H+ (R04745, EC 1.1.1.35). Catalysed by 3-hydroxyacyl-CoA dehydrogenase / enoyl-CoA hydratase / 3-hydroxybutyryl-CoA epimerase: CBP31_01210; 3-hydroxyacyl-CoA dehydrogenase / enoyl-CoA hydratase / 3-hydroxybutyryl-CoA epimerase / enoyl-CoA isomerase: CBP31_07110.
20. 3-Oxooctanoyl-CoA <=> Hexanoyl-CoA + Acetyl-CoA. Hexanoyl-CoA + Acetyl-CoA <=> CoA + 3-Oxooctanoyl-CoA (R04747, EC 2.3.1.16). Catalysed by acetyl-CoA acyltransferase: CBP31_01215, CBP31_07115.
21. Hexanoyl-CoA => trans-Hex-2-enoyl-CoA. Hexanoyl-CoA + FAD <=> trans-Hex-2-enoyl-CoA + FADH2 (R04751, EC 1.3.99.-). Catalysed by acyl-CoA dehydrogenase: CBP31_01340, fadE.
22. trans-Hex-2-enoyl-CoA <=> (S)-Hydroxyhexanoyl-CoA. (S)-Hydroxyhexanoyl-CoA <=> trans-Hex-2-enoyl-CoA + H2O (R04749, EC 4.2.1.17). Catalysed by 3-hydroxyacyl-CoA dehydrogenase / enoyl-CoA hydratase / 3-hydroxybutyryl-CoA epimerase: CBP31_01210; 3-hydroxyacyl-CoA dehydrogenase / enoyl-CoA hydratase / 3-hydroxybutyryl-CoA epimerase / enoyl-CoA isomerase: CBP31_07110.
23. (S)-Hydroxyhexanoyl-CoA <=> 3-Oxohexanoyl-CoA. (S)-Hydroxyhexanoyl-CoA + NAD+ <=> 3-Oxohexanoyl-CoA + NADH + H+ (R04748, EC 1.1.1.35). Catalysed by 3-hydroxyacyl-CoA dehydrogenase / enoyl-CoA hydratase / 3-hydroxybutyryl-CoA epimerase: CBP31_01210; 3-hydroxyacyl-CoA dehydrogenase / enoyl-CoA hydratase / 3-hydroxybutyryl-CoA epimerase / enoyl-CoA isomerase: CBP31_07110.
24. 3-Oxohexanoyl-CoA <=> Butanoyl-CoA + Acetyl-CoA. Acetyl-CoA + Butanoyl-CoA <=> CoA + 3-Oxohexanoyl-CoA (R01177, EC 2.3.1.16, 2.3.1.9). Catalysed by acetyl-CoA C-acetyltransferase: CBP31_01820, CBP31_04645; acetyl-CoA acyltransferase: CBP31_01215, CBP31_07115.
25. Butanoyl-CoA <=> Crotonoyl-CoA. Butanoyl-CoA + FAD <=> FADH2 + Crotonoyl-CoA (R01175, EC 1.3.99.-). Catalysed by acyl-CoA dehydrogenase: CBP31_01340, fadE.
26. Crotonoyl-CoA <=> (S)-3-Hydroxybutanoyl-CoA. (S)-3-Hydroxybutanoyl-CoA <=> Crotonoyl-CoA + H2O (R03026, EC 4.2.1.17). Catalysed by 3-hydroxyacyl-CoA dehydrogenase / enoyl-CoA hydratase / 3-hydroxybutyryl-CoA epimerase: CBP31_01210; 3-hydroxyacyl-CoA dehydrogenase / enoyl-CoA hydratase / 3-hydroxybutyryl-CoA epimerase / enoyl-CoA isomerase: CBP31_07110.
27. (S)-3-Hydroxybutanoyl-CoA <=> Acetoacetyl-CoA. (S)-3-Hydroxybutanoyl-CoA + NAD+ <=> Acetoacetyl-CoA + NADH + H+ (R01975, EC 1.1.1.35). Catalysed by 3-hydroxyacyl-CoA dehydrogenase / enoyl-CoA hydratase / 3-hydroxybutyryl-CoA epimerase: CBP31_01210; 3-hydroxyacyl-CoA dehydrogenase / enoyl-CoA hydratase / 3-hydroxybutyryl-CoA epimerase / enoyl-CoA isomerase: CBP31_07110.
28. Acetoacetyl-CoA <=> Acetyl-CoA. 2 Acetyl-CoA <=> CoA + Acetoacetyl-CoA (R00238, EC 2.3.1.16, 2.3.1.9). Catalysed by acetyl-CoA C-acetyltransferase: CBP31_01820, CBP31_04645; acetyl-CoA acyltransferase: CBP31_01215, CBP31_07115.

Fatty acid biosynthesis, initiation (module M00082, complete in this genome)
1. Acetyl-CoA => Malonyl-CoA. ATP + Acetyl-CoA + HCO3- <=> ADP + Orthophosphate + Malonyl-CoA (R00742, EC 6.4.1.2). Catalysed by acetyl-CoA carboxylase, biotin carboxylase subunit: CBP31_11705; acetyl-CoA carboxylase carboxyl transferase subunit alpha: CBP31_03165; acetyl-CoA carboxylase carboxyl transferase subunit beta: CBP31_14555; acetyl-CoA carboxylase biotin carboxyl carrier protein: CBP31_11710.
2. Malonyl-CoA => Malonyl-[acyl-carrier protein]. Malonyl-CoA + Acyl-carrier protein <=> CoA + Malonyl-[acyl-carrier protein] (R01626, EC 2.3.1.39). Catalysed by [acyl-carrier-protein] S-malonyltransferase: CBP31_15175.
3. From the substrate of step 1: Acetyl-CoA => Acetyl-[acyl-carrier protein]. Reaction R01624. No gene is listed for this step.
4. Acetyl-[acyl-carrier protein] + Malonyl-[acyl-carrier protein] => Acetoacetyl-[acp]. Reaction R04355 (CBP31_01605, CBP31_15190), as in step 1 of module M00083.
- Alternative to steps 3-4: Acetyl-CoA + Malonyl-[acyl-carrier protein] => Acetoacetyl-[acp]. Acetyl-CoA + Malonyl-[acyl-carrier protein] <=> Acetoacetyl-[acp] + CoA + CO2 (R10707, EC 2.3.1.180). Catalysed by 3-oxoacyl-[acyl-carrier-protein] synthase III: CBP31_03105, CBP31_15170.

Further reactions
- Hexadecanoic acid => Palmitoyl-CoA. ATP + Hexadecanoic acid + CoA <=> AMP + Palmitoyl-CoA + Diphosphate (R01280, EC 6.2.1.3). Catalysed by long-chain-fatty-acid---CoA ligase: CBP31_00280.
- Hexadecanoyl-[acp] => 3-Oxostearoyl-[acp]. Hexadecanoyl-[acp] + Malonyl-[acyl-carrier protein] <=> 3-Oxostearoyl-[acp] + Acyl-carrier protein + CO2 (R07762, EC 2.3.1.179, 2.3.1.41). Catalysed by 3-oxoacyl-[acyl-carrier-protein] synthase I: CBP31_01605; 3-oxoacyl-[acyl-carrier-protein] synthase II: CBP31_15190.
- 3-Oxostearoyl-[acp] => (3R)-3-Hydroxyoctadecanoyl-[acyl-carrier protein]. 3-Oxostearoyl-[acp] + NADPH + H+ <=> (3R)-3-Hydroxyoctadecanoyl-[acyl-carrier protein] + NADP+ (R07763, EC 1.1.1.100). Catalysed by 3-oxoacyl-[acyl-carrier protein] reductase: CBP31_00995, fabG, CBP31_07420, CBP31_10630.
- (3R)-3-Hydroxyoctadecanoyl-[acyl-carrier protein] => (2E)-Octadecenoyl-[acp]. (3R)-3-Hydroxyoctadecanoyl-[acyl-carrier protein] <=> (2E)-Octadecenoyl-[acp] + H2O (R07764, EC 2.3.1.-, 4.2.1.-). Catalysed by 3-hydroxyacyl-[acyl-carrier-protein] dehydratase: CBP31_03190.

Modules complete in this genome
- beta-Oxidation, acyl-CoA synthesis (M00086)
- Fatty acid biosynthesis, initiation (M00082)
- Fatty acid biosynthesis, elongation (M00083)
- beta-Oxidation (M00087)
